Lactobacillus sakei subsp. sakei 23K (Tjmoutinho/Lactobacillus): Nicotinate and nicotinamide metabolism
Organism: Latilactobacillus sakei subsp. sakei 23K
10 reactions and 8 genes.
The model file names no subsystems; reactions are grouped by the subsystem or pathway that their identifiers have in BiGG, VMH, KEGG or MetaCyc, so a group may be only a fragment of its pathway.

1. N-Ribosylnicotinamide:orthophosphate ribosyltransferase, EC 2.4.2.1
   Phosphate + N-Ribosylnicotinamide ⇌ H+ + Nicotinamide + Ribose 1-phosphate  (cytosol)
   Genes: 314315_._12_._peg_._774

2. Nicotinamide amidohydrolase, EC 3.5.1.19, 3.5.1.4
   H2O + Nicotinamide → NH3 + Niacin  (cytosol)
   Genes: 314315_._12_._peg_._1729

3. Nicotinate D-ribonucleoside:orthophosphate ribosyltransferase, EC 2.4.2.1
   Phosphate + Nicotinate D-ribonucleoside ⇌ H+ + Niacin + Ribose 1-phosphate  (cytosol)
   Genes: 314315_._12_._peg_._774

4. Nicotinate D-ribonucleotide:diphosphate phosphoribosyltransferase, EC 2.4.2.11
   PPi + Nicotinate ribonucleotide ⇌ PRPP + Niacin  (cytosol)
   Genes: 314315_._12_._peg_._1538

5. Nicotinate-nucleotide:pyrophosphate phosphoribosyltransferase (carboxylating), EC 2.4.2.19
   H+ + PRPP + Quinolinate → CO2 + PPi + Nicotinate ribonucleotide  (cytosol)
   Genes: 314315_._12_._peg_._1525

6. ATP:nicotinamide-nucleotide adenylyltransferase, EC 2.7.7.1, 2.7.7.18
   ATP + Nicotinate ribonucleotide ⇌ PPi + Deamido-NAD  (cytosol)
   Genes: 314315_._12_._peg_._1355 or 314315_._12_._peg_._1355

7. deamido-NAD+:ammonia ligase (AMP-forming), EC 6.3.1.5, 6.3.5.1
   ATP + NH3 + Deamido-NAD → NAD + PPi + AMP + 2 H+  (cytosol)
   Genes: 314315_._12_._peg_._1537

8. ATP:N-ribosylnicotinamide 5'-phosphotransferase, EC 2.7.1.22
   ATP + N-Ribosylnicotinamide ⇌ ADP + H+ + Nicotinamide ribonucleotide  (cytosol)
   Genes: 314315_._12_._peg_._1208

9. ATP:nicotinamide-nucleotide adenylyltransferase, EC 2.7.7.1, 2.7.7.18
   ATP + Nicotinamide ribonucleotide ⇌ NAD + PPi  (cytosol)
   Genes: 314315_._12_._peg_._1355

10. ATP:NAD+ 2'-phosphotransferase, EC 2.7.1.23
   ATP + NAD ⇌ NADP + ADP + H+  (cytosol)
   Genes: 314315_._12_._peg_._1407

Genes: 314315_._12_._peg_._1525, 314315_._12_._peg_._1729, 314315_._12_._peg_._1355, 314315_._12_._peg_._774, 314315_._12_._peg_._1538, 314315_._12_._peg_._1208, 314315_._12_._peg_._1407, 314315_._12_._peg_._1537